Diacylglycerol O-acyltransferase (Diacylglycerol O-acyltransferase 1, DGAT1, UniProt O75907) (part 54 of 91)

Organism: Homo sapiens

Reactions catalysed:
DG(16:1(9Z)/20:0/0:0) + Eicosadienoyl-CoA => TG(16:1(9Z)/20:0/20:2(11Z,14Z)) + Coenzyme A
DG(16:1(9Z)/20:0/0:0) + Dihomo-γ-Linolenoyl-CoA => TG(16:1(9Z)/20:0/20:3(8Z,11Z,14Z)) + Coenzyme A
DG(16:1(9Z)/20:1(11Z)/0:0) + Eicosadienoyl-CoA => TG(16:1(9Z)/20:1(11Z)/20:2(11Z,14Z)) + Coenzyme A
DG(16:1(9Z)/20:1(11Z)/0:0) + Dihomo-γ-Linolenoyl-CoA => TG(16:1(9Z)/20:1(11Z)/20:3(8Z,11Z,14Z)) + Coenzyme A
DG(16:1(9Z)/20:2(11Z,14Z)/0:0) + Palmitoleyl-CoA => TG(16:1(9Z)/20:2(11Z,14Z)/16:1(9Z)) + Coenzyme A
DG(16:1(9Z)/20:2(11Z,14Z)/0:0) + cis-Vaccenoyl-CoA => TG(16:1(9Z)/20:2(11Z,14Z)/18:1(11Z)) + Coenzyme A
DG(16:1(9Z)/20:2(11Z,14Z)/0:0) + Oleoyl-CoA => TG(16:1(9Z)/20:2(11Z,14Z)/18:1(9Z)) + Coenzyme A
DG(16:1(9Z)/20:2(11Z,14Z)/0:0) + Linoleoyl-CoA => TG(16:1(9Z)/20:2(11Z,14Z)/18:2(9Z,12Z)) + Coenzyme A
DG(16:1(9Z)/20:2(11Z,14Z)/0:0) + γ-Linolenoyl-CoA => TG(16:1(9Z)/20:2(11Z,14Z)/18:3(6Z,9Z,12Z)) + Coenzyme A
DG(16:1(9Z)/20:2(11Z,14Z)/0:0) + α-Linolenoyl-CoA => TG(16:1(9Z)/20:2(11Z,14Z)/18:3(9Z,12Z,15Z)) + Coenzyme A
DG(16:1(9Z)/20:2(11Z,14Z)/0:0) + Stearidonoyl-CoA => TG(16:1(9Z)/20:2(11Z,14Z)/18:4(6Z,9Z,12Z,15Z)) + Coenzyme A
DG(16:1(9Z)/20:2(11Z,14Z)/0:0) + Gondoyl-CoA => TG(16:1(9Z)/20:2(11Z,14Z)/20:1(11Z)) + Coenzyme A
DG(16:1(9Z)/20:2(11Z,14Z)/0:0) + Eicosadienoyl-CoA => TG(16:1(9Z)/20:2(11Z,14Z)/20:2(11Z,14Z)) + Coenzyme A
DG(16:1(9Z)/20:2(11Z,14Z)/0:0) + Meadoyl-CoA => TG(16:1(9Z)/20:2(11Z,14Z)/20:3(5Z,8Z,11Z)) + Coenzyme A
DG(16:1(9Z)/20:2(11Z,14Z)/0:0) + Dihomo-γ-Linolenoyl-CoA => TG(16:1(9Z)/20:2(11Z,14Z)/20:3(8Z,11Z,14Z)) + Coenzyme A
DG(16:1(9Z)/20:2(11Z,14Z)/0:0) + Arachidonyl-CoA => TG(16:1(9Z)/20:2(11Z,14Z)/20:4(5Z,8Z,11Z,14Z)) + Coenzyme A
DG(16:1(9Z)/20:2(11Z,14Z)/0:0) + Eicosatetraenoyl-CoA => TG(16:1(9Z)/20:2(11Z,14Z)/20:4(8Z,11Z,14Z,17Z)) + Coenzyme A
DG(16:1(9Z)/20:2(11Z,14Z)/0:0) + Eicosapentaenoyl-CoA => TG(16:1(9Z)/20:2(11Z,14Z)/20:5(5Z,8Z,11Z,14Z,17Z)) + Coenzyme A
DG(16:1(9Z)/20:2(11Z,14Z)/0:0) + Erucoyl-CoA => TG(16:1(9Z)/20:2(11Z,14Z)/22:1(13Z)) + Coenzyme A
DG(16:1(9Z)/20:2(11Z,14Z)/0:0) + Docosadienoyl-CoA => TG(16:1(9Z)/20:2(11Z,14Z)/22:2(13Z,16Z)) + Coenzyme A
DG(16:1(9Z)/20:2(11Z,14Z)/0:0) + Adrenoyl-CoA => TG(16:1(9Z)/20:2(11Z,14Z)/22:4(7Z,10Z,13Z,16Z)) + Coenzyme A
DG(16:1(9Z)/20:2(11Z,14Z)/0:0) + Osbondoyl-CoA => TG(16:1(9Z)/20:2(11Z,14Z)/22:5(4Z,7Z,10Z,13Z,16Z)) + Coenzyme A
DG(16:1(9Z)/20:2(11Z,14Z)/0:0) + Clupanodonoyl-CoA => TG(16:1(9Z)/20:2(11Z,14Z)/22:5(7Z,10Z,13Z,16Z,19Z)) + Coenzyme A
DG(16:1(9Z)/20:2(11Z,14Z)/0:0) + Docosahexaenoyl-CoA => TG(16:1(9Z)/20:2(11Z,14Z)/22:6(4Z,7Z,10Z,13Z,16Z,19Z)) + Coenzyme A
DG(16:1(9Z)/20:2(11Z,14Z)/0:0) + Nervonoyl-CoA => TG(16:1(9Z)/20:2(11Z,14Z)/24:1(15Z)) + Coenzyme A
DG(16:1(9Z)/20:3(5Z,8Z,11Z)/0:0) + Eicosadienoyl-CoA => TG(16:1(9Z)/20:3(5Z,8Z,11Z)/20:2(11Z,14Z)) + Coenzyme A
DG(16:1(9Z)/20:3(5Z,8Z,11Z)/0:0) + Dihomo-γ-Linolenoyl-CoA => TG(16:1(9Z)/20:3(5Z,8Z,11Z)/20:3(8Z,11Z,14Z)) + Coenzyme A
DG(16:1(9Z)/20:3(8Z,11Z,14Z)/0:0) + Palmitoleyl-CoA => TG(16:1(9Z)/20:3(8Z,11Z,14Z)/16:1(9Z)) + Coenzyme A
DG(16:1(9Z)/20:3(8Z,11Z,14Z)/0:0) + cis-Vaccenoyl-CoA => TG(16:1(9Z)/20:3(8Z,11Z,14Z)/18:1(11Z)) + Coenzyme A
DG(16:1(9Z)/20:3(8Z,11Z,14Z)/0:0) + Oleoyl-CoA => TG(16:1(9Z)/20:3(8Z,11Z,14Z)/18:1(9Z)) + Coenzyme A
DG(16:1(9Z)/20:3(8Z,11Z,14Z)/0:0) + Linoleoyl-CoA => TG(16:1(9Z)/20:3(8Z,11Z,14Z)/18:2(9Z,12Z)) + Coenzyme A
DG(16:1(9Z)/20:3(8Z,11Z,14Z)/0:0) + γ-Linolenoyl-CoA => TG(16:1(9Z)/20:3(8Z,11Z,14Z)/18:3(6Z,9Z,12Z)) + Coenzyme A
DG(16:1(9Z)/20:3(8Z,11Z,14Z)/0:0) + α-Linolenoyl-CoA => TG(16:1(9Z)/20:3(8Z,11Z,14Z)/18:3(9Z,12Z,15Z)) + Coenzyme A
DG(16:1(9Z)/20:3(8Z,11Z,14Z)/0:0) + Stearidonoyl-CoA => TG(16:1(9Z)/20:3(8Z,11Z,14Z)/18:4(6Z,9Z,12Z,15Z)) + Coenzyme A
DG(16:1(9Z)/20:3(8Z,11Z,14Z)/0:0) + Gondoyl-CoA => TG(16:1(9Z)/20:3(8Z,11Z,14Z)/20:1(11Z)) + Coenzyme A
DG(16:1(9Z)/20:3(8Z,11Z,14Z)/0:0) + Eicosadienoyl-CoA => TG(16:1(9Z)/20:3(8Z,11Z,14Z)/20:2(11Z,14Z)) + Coenzyme A
DG(16:1(9Z)/20:3(8Z,11Z,14Z)/0:0) + Meadoyl-CoA => TG(16:1(9Z)/20:3(8Z,11Z,14Z)/20:3(5Z,8Z,11Z)) + Coenzyme A
DG(16:1(9Z)/20:3(8Z,11Z,14Z)/0:0) + Dihomo-γ-Linolenoyl-CoA => TG(16:1(9Z)/20:3(8Z,11Z,14Z)/20:3(8Z,11Z,14Z)) + Coenzyme A
DG(16:1(9Z)/20:3(8Z,11Z,14Z)/0:0) + Arachidonyl-CoA => TG(16:1(9Z)/20:3(8Z,11Z,14Z)/20:4(5Z,8Z,11Z,14Z)) + Coenzyme A
DG(16:1(9Z)/20:3(8Z,11Z,14Z)/0:0) + Eicosatetraenoyl-CoA => TG(16:1(9Z)/20:3(8Z,11Z,14Z)/20:4(8Z,11Z,14Z,17Z)) + Coenzyme A
DG(16:1(9Z)/20:3(8Z,11Z,14Z)/0:0) + Eicosapentaenoyl-CoA => TG(16:1(9Z)/20:3(8Z,11Z,14Z)/20:5(5Z,8Z,11Z,14Z,17Z)) + Coenzyme A
DG(16:1(9Z)/20:3(8Z,11Z,14Z)/0:0) + Erucoyl-CoA => TG(16:1(9Z)/20:3(8Z,11Z,14Z)/22:1(13Z)) + Coenzyme A
DG(16:1(9Z)/20:3(8Z,11Z,14Z)/0:0) + Docosadienoyl-CoA => TG(16:1(9Z)/20:3(8Z,11Z,14Z)/22:2(13Z,16Z)) + Coenzyme A
DG(16:1(9Z)/20:3(8Z,11Z,14Z)/0:0) + Adrenoyl-CoA => TG(16:1(9Z)/20:3(8Z,11Z,14Z)/22:4(7Z,10Z,13Z,16Z)) + Coenzyme A
DG(16:1(9Z)/20:3(8Z,11Z,14Z)/0:0) + Osbondoyl-CoA => TG(16:1(9Z)/20:3(8Z,11Z,14Z)/22:5(4Z,7Z,10Z,13Z,16Z)) + Coenzyme A
DG(16:1(9Z)/20:3(8Z,11Z,14Z)/0:0) + Clupanodonoyl-CoA => TG(16:1(9Z)/20:3(8Z,11Z,14Z)/22:5(7Z,10Z,13Z,16Z,19Z)) + Coenzyme A
DG(16:1(9Z)/20:3(8Z,11Z,14Z)/0:0) + Docosahexaenoyl-CoA => TG(16:1(9Z)/20:3(8Z,11Z,14Z)/22:6(4Z,7Z,10Z,13Z,16Z,19Z)) + Coenzyme A
DG(16:1(9Z)/20:3(8Z,11Z,14Z)/0:0) + Nervonoyl-CoA => TG(16:1(9Z)/20:3(8Z,11Z,14Z)/24:1(15Z)) + Coenzyme A
DG(16:1(9Z)/20:4(5Z,8Z,11Z,14Z)/0:0) + Eicosadienoyl-CoA => TG(16:1(9Z)/20:4(5Z,8Z,11Z,14Z)/20:2(11Z,14Z)) + Coenzyme A
DG(16:1(9Z)/20:4(5Z,8Z,11Z,14Z)/0:0) + Dihomo-γ-Linolenoyl-CoA => TG(16:1(9Z)/20:4(5Z,8Z,11Z,14Z)/20:3(8Z,11Z,14Z)) + Coenzyme A
DG(16:1(9Z)/20:4(8Z,11Z,14Z,17Z)/0:0) + Eicosadienoyl-CoA => TG(16:1(9Z)/20:4(8Z,11Z,14Z,17Z)/20:2(11Z,14Z)) + Coenzyme A
DG(16:1(9Z)/20:4(8Z,11Z,14Z,17Z)/0:0) + Dihomo-γ-Linolenoyl-CoA => TG(16:1(9Z)/20:4(8Z,11Z,14Z,17Z)/20:3(8Z,11Z,14Z)) + Coenzyme A
DG(16:1(9Z)/20:5(5Z,8Z,11Z,14Z,17Z)/0:0) + Eicosadienoyl-CoA => TG(16:1(9Z)/20:5(5Z,8Z,11Z,14Z,17Z)/20:2(11Z,14Z)) + Coenzyme A
DG(16:1(9Z)/20:5(5Z,8Z,11Z,14Z,17Z)/0:0) + Dihomo-γ-Linolenoyl-CoA => TG(16:1(9Z)/20:5(5Z,8Z,11Z,14Z,17Z)/20:3(8Z,11Z,14Z)) + Coenzyme A
DG(16:1(9Z)/22:0/0:0) + Eicosadienoyl-CoA => TG(16:1(9Z)/22:0/20:2(11Z,14Z)) + Coenzyme A
DG(16:1(9Z)/22:0/0:0) + Dihomo-γ-Linolenoyl-CoA => TG(16:1(9Z)/22:0/20:3(8Z,11Z,14Z)) + Coenzyme A
DG(16:1(9Z)/22:1(13Z)/0:0) + Eicosadienoyl-CoA => TG(16:1(9Z)/22:1(13Z)/20:2(11Z,14Z)) + Coenzyme A
DG(16:1(9Z)/22:1(13Z)/0:0) + Dihomo-γ-Linolenoyl-CoA => TG(16:1(9Z)/22:1(13Z)/20:3(8Z,11Z,14Z)) + Coenzyme A
DG(16:1(9Z)/22:2(13Z,16Z)/0:0) + Eicosadienoyl-CoA => TG(16:1(9Z)/22:2(13Z,16Z)/20:2(11Z,14Z)) + Coenzyme A
DG(16:1(9Z)/22:2(13Z,16Z)/0:0) + Dihomo-γ-Linolenoyl-CoA => TG(16:1(9Z)/22:2(13Z,16Z)/20:3(8Z,11Z,14Z)) + Coenzyme A
DG(16:1(9Z)/22:4(7Z,10Z,13Z,16Z)/0:0) + Eicosadienoyl-CoA => TG(16:1(9Z)/22:4(7Z,10Z,13Z,16Z)/20:2(11Z,14Z)) + Coenzyme A
DG(16:1(9Z)/22:4(7Z,10Z,13Z,16Z)/0:0) + Dihomo-γ-Linolenoyl-CoA => TG(16:1(9Z)/22:4(7Z,10Z,13Z,16Z)/20:3(8Z,11Z,14Z)) + Coenzyme A
DG(16:1(9Z)/22:5(4Z,7Z,10Z,13Z,16Z)/0:0) + Eicosadienoyl-CoA => TG(16:1(9Z)/22:5(4Z,7Z,10Z,13Z,16Z)/20:2(11Z,14Z)) + Coenzyme A
DG(16:1(9Z)/22:5(4Z,7Z,10Z,13Z,16Z)/0:0) + Dihomo-γ-Linolenoyl-CoA => TG(16:1(9Z)/22:5(4Z,7Z,10Z,13Z,16Z)/20:3(8Z,11Z,14Z)) + Coenzyme A
DG(16:1(9Z)/22:5(7Z,10Z,13Z,16Z,19Z)/0:0) + Eicosadienoyl-CoA => TG(16:1(9Z)/22:5(7Z,10Z,13Z,16Z,19Z)/20:2(11Z,14Z)) + Coenzyme A
DG(16:1(9Z)/22:5(7Z,10Z,13Z,16Z,19Z)/0:0) + Dihomo-γ-Linolenoyl-CoA => TG(16:1(9Z)/22:5(7Z,10Z,13Z,16Z,19Z)/20:3(8Z,11Z,14Z)) + Coenzyme A
DG(16:1(9Z)/22:6(4Z,7Z,10Z,13Z,16Z,19Z)/0:0) + Eicosadienoyl-CoA => TG(16:1(9Z)/22:6(4Z,7Z,10Z,13Z,16Z,19Z)/20:2(11Z,14Z)) + Coenzyme A
DG(16:1(9Z)/22:6(4Z,7Z,10Z,13Z,16Z,19Z)/0:0) + Dihomo-γ-Linolenoyl-CoA => TG(16:1(9Z)/22:6(4Z,7Z,10Z,13Z,16Z,19Z)/20:3(8Z,11Z,14Z)) + Coenzyme A
DG(16:1(9Z)/24:0/0:0) + Eicosadienoyl-CoA => TG(16:1(9Z)/24:0/20:2(11Z,14Z)) + Coenzyme A
DG(16:1(9Z)/24:0/0:0) + Dihomo-γ-Linolenoyl-CoA => TG(16:1(9Z)/24:0/20:3(8Z,11Z,14Z)) + Coenzyme A
DG(16:1(9Z)/24:1(15Z)/0:0) + Eicosadienoyl-CoA => TG(16:1(9Z)/24:1(15Z)/20:2(11Z,14Z)) + Coenzyme A
DG(16:1(9Z)/24:1(15Z)/0:0) + Dihomo-γ-Linolenoyl-CoA => TG(16:1(9Z)/24:1(15Z)/20:3(8Z,11Z,14Z)) + Coenzyme A
DG(18:0/14:0/0:0) + Eicosadienoyl-CoA => TG(18:0/14:0/20:2(11Z,14Z)) + Coenzyme A
DG(18:0/14:0/0:0) + Dihomo-γ-Linolenoyl-CoA => TG(18:0/14:0/20:3(8Z,11Z,14Z)) + Coenzyme A
DG(18:0/14:1(9Z)/0:0) + Eicosadienoyl-CoA => TG(18:0/14:1(9Z)/20:2(11Z,14Z)) + Coenzyme A
DG(18:0/14:1(9Z)/0:0) + Dihomo-γ-Linolenoyl-CoA => TG(18:0/14:1(9Z)/20:3(8Z,11Z,14Z)) + Coenzyme A
DG(18:0/15:0/0:0) + Eicosadienoyl-CoA => TG(18:0/15:0/20:2(11Z,14Z)) + Coenzyme A
DG(18:0/15:0/0:0) + Dihomo-γ-Linolenoyl-CoA => TG(18:0/15:0/20:3(8Z,11Z,14Z)) + Coenzyme A
DG(18:0/16:0/0:0) + Eicosadienoyl-CoA => TG(18:0/16:0/20:2(11Z,14Z)) + Coenzyme A
DG(18:0/16:0/0:0) + Dihomo-γ-Linolenoyl-CoA => TG(18:0/16:0/20:3(8Z,11Z,14Z)) + Coenzyme A
DG(18:0/16:1(9Z)/0:0) + Eicosadienoyl-CoA => TG(18:0/16:1(9Z)/20:2(11Z,14Z)) + Coenzyme A
DG(18:0/16:1(9Z)/0:0) + Dihomo-γ-Linolenoyl-CoA => TG(18:0/16:1(9Z)/20:3(8Z,11Z,14Z)) + Coenzyme A
DG(18:0/18:0/0:0) + Eicosadienoyl-CoA => TG(18:0/18:0/20:2(11Z,14Z)) + Coenzyme A
DG(18:0/18:0/0:0) + Dihomo-γ-Linolenoyl-CoA => TG(18:0/18:0/20:3(8Z,11Z,14Z)) + Coenzyme A
DG(18:0/18:1(11Z)/0:0) + Eicosadienoyl-CoA => TG(18:0/18:1(11Z)/20:2(11Z,14Z)) + Coenzyme A
DG(18:0/18:1(11Z)/0:0) + Dihomo-γ-Linolenoyl-CoA => TG(18:0/18:1(11Z)/20:3(8Z,11Z,14Z)) + Coenzyme A
DG(18:0/18:1(9Z)/0:0) + Eicosadienoyl-CoA => TG(18:0/18:1(9Z)/20:2(11Z,14Z)) + Coenzyme A
DG(18:0/18:1(9Z)/0:0) + Dihomo-γ-Linolenoyl-CoA => TG(18:0/18:1(9Z)/20:3(8Z,11Z,14Z)) + Coenzyme A
DG(18:0/18:2(9Z,12Z)/0:0) + Eicosadienoyl-CoA => TG(18:0/18:2(9Z,12Z)/20:2(11Z,14Z)) + Coenzyme A
DG(18:0/18:2(9Z,12Z)/0:0) + Dihomo-γ-Linolenoyl-CoA => TG(18:0/18:2(9Z,12Z)/20:3(8Z,11Z,14Z)) + Coenzyme A
DG(18:0/18:3(6Z,9Z,12Z)/0:0) + Eicosadienoyl-CoA => TG(18:0/18:3(6Z,9Z,12Z)/20:2(11Z,14Z)) + Coenzyme A
DG(18:0/18:3(6Z,9Z,12Z)/0:0) + Dihomo-γ-Linolenoyl-CoA => TG(18:0/18:3(6Z,9Z,12Z)/20:3(8Z,11Z,14Z)) + Coenzyme A
DG(18:0/18:3(9Z,12Z,15Z)/0:0) + Eicosadienoyl-CoA => TG(18:0/18:3(9Z,12Z,15Z)/20:2(11Z,14Z)) + Coenzyme A
DG(18:0/18:3(9Z,12Z,15Z)/0:0) + Dihomo-γ-Linolenoyl-CoA => TG(18:0/18:3(9Z,12Z,15Z)/20:3(8Z,11Z,14Z)) + Coenzyme A
DG(18:0/18:4(6Z,9Z,12Z,15Z)/0:0) + Eicosadienoyl-CoA => TG(18:0/18:4(6Z,9Z,12Z,15Z)/20:2(11Z,14Z)) + Coenzyme A
DG(18:0/18:4(6Z,9Z,12Z,15Z)/0:0) + Dihomo-γ-Linolenoyl-CoA => TG(18:0/18:4(6Z,9Z,12Z,15Z)/20:3(8Z,11Z,14Z)) + Coenzyme A
DG(18:0/20:0/0:0) + Eicosadienoyl-CoA => TG(18:0/20:0/20:2(11Z,14Z)) + Coenzyme A
DG(18:0/20:0/0:0) + Dihomo-γ-Linolenoyl-CoA => TG(18:0/20:0/20:3(8Z,11Z,14Z)) + Coenzyme A
DG(18:0/20:1(11Z)/0:0) + Eicosadienoyl-CoA => TG(18:0/20:1(11Z)/20:2(11Z,14Z)) + Coenzyme A
DG(18:0/20:1(11Z)/0:0) + Dihomo-γ-Linolenoyl-CoA => TG(18:0/20:1(11Z)/20:3(8Z,11Z,14Z)) + Coenzyme A
DG(18:0/20:2(11Z,14Z)/0:0) + Myristoleoyl-CoA => TG(18:0/20:2(11Z,14Z)/14:1(9Z)) + Coenzyme A
DG(18:0/20:2(11Z,14Z)/0:0) + Palmitoleyl-CoA => TG(18:0/20:2(11Z,14Z)/16:1(9Z)) + Coenzyme A
DG(18:0/20:2(11Z,14Z)/0:0) + Stearoyl-CoA => TG(18:0/20:2(11Z,14Z)/18:0) + Coenzyme A
DG(18:0/20:2(11Z,14Z)/0:0) + cis-Vaccenoyl-CoA => TG(18:0/20:2(11Z,14Z)/18:1(11Z)) + Coenzyme A
DG(18:0/20:2(11Z,14Z)/0:0) + Oleoyl-CoA => TG(18:0/20:2(11Z,14Z)/18:1(9Z)) + Coenzyme A
DG(18:0/20:2(11Z,14Z)/0:0) + Linoleoyl-CoA => TG(18:0/20:2(11Z,14Z)/18:2(9Z,12Z)) + Coenzyme A
DG(18:0/20:2(11Z,14Z)/0:0) + γ-Linolenoyl-CoA => TG(18:0/20:2(11Z,14Z)/18:3(6Z,9Z,12Z)) + Coenzyme A
DG(18:0/20:2(11Z,14Z)/0:0) + α-Linolenoyl-CoA => TG(18:0/20:2(11Z,14Z)/18:3(9Z,12Z,15Z)) + Coenzyme A
DG(18:0/20:2(11Z,14Z)/0:0) + Stearidonoyl-CoA => TG(18:0/20:2(11Z,14Z)/18:4(6Z,9Z,12Z,15Z)) + Coenzyme A
DG(18:0/20:2(11Z,14Z)/0:0) + Eicosanoyl-CoA => TG(18:0/20:2(11Z,14Z)/20:0) + Coenzyme A
DG(18:0/20:2(11Z,14Z)/0:0) + Gondoyl-CoA => TG(18:0/20:2(11Z,14Z)/20:1(11Z)) + Coenzyme A
DG(18:0/20:2(11Z,14Z)/0:0) + Eicosadienoyl-CoA => TG(18:0/20:2(11Z,14Z)/20:2(11Z,14Z)) + Coenzyme A
DG(18:0/20:2(11Z,14Z)/0:0) + Meadoyl-CoA => TG(18:0/20:2(11Z,14Z)/20:3(5Z,8Z,11Z)) + Coenzyme A
DG(18:0/20:2(11Z,14Z)/0:0) + Dihomo-γ-Linolenoyl-CoA => TG(18:0/20:2(11Z,14Z)/20:3(8Z,11Z,14Z)) + Coenzyme A
DG(18:0/20:2(11Z,14Z)/0:0) + Arachidonyl-CoA => TG(18:0/20:2(11Z,14Z)/20:4(5Z,8Z,11Z,14Z)) + Coenzyme A
DG(18:0/20:2(11Z,14Z)/0:0) + Eicosatetraenoyl-CoA => TG(18:0/20:2(11Z,14Z)/20:4(8Z,11Z,14Z,17Z)) + Coenzyme A
DG(18:0/20:2(11Z,14Z)/0:0) + Eicosapentaenoyl-CoA => TG(18:0/20:2(11Z,14Z)/20:5(5Z,8Z,11Z,14Z,17Z)) + Coenzyme A
DG(18:0/20:2(11Z,14Z)/0:0) + Docosanoyl-CoA => TG(18:0/20:2(11Z,14Z)/22:0) + Coenzyme A
DG(18:0/20:2(11Z,14Z)/0:0) + Erucoyl-CoA => TG(18:0/20:2(11Z,14Z)/22:1(13Z)) + Coenzyme A
DG(18:0/20:2(11Z,14Z)/0:0) + Docosadienoyl-CoA => TG(18:0/20:2(11Z,14Z)/22:2(13Z,16Z)) + Coenzyme A
DG(18:0/20:2(11Z,14Z)/0:0) + Adrenoyl-CoA => TG(18:0/20:2(11Z,14Z)/22:4(7Z,10Z,13Z,16Z)) + Coenzyme A
DG(18:0/20:2(11Z,14Z)/0:0) + Osbondoyl-CoA => TG(18:0/20:2(11Z,14Z)/22:5(4Z,7Z,10Z,13Z,16Z)) + Coenzyme A
DG(18:0/20:2(11Z,14Z)/0:0) + Clupanodonoyl-CoA => TG(18:0/20:2(11Z,14Z)/22:5(7Z,10Z,13Z,16Z,19Z)) + Coenzyme A
DG(18:0/20:2(11Z,14Z)/0:0) + Docosahexaenoyl-CoA => TG(18:0/20:2(11Z,14Z)/22:6(4Z,7Z,10Z,13Z,16Z,19Z)) + Coenzyme A
DG(18:0/20:2(11Z,14Z)/0:0) + Tetracosanoyl-CoA   => TG(18:0/20:2(11Z,14Z)/24:0) + Coenzyme A
DG(18:0/20:2(11Z,14Z)/0:0) + Nervonoyl-CoA => TG(18:0/20:2(11Z,14Z)/24:1(15Z)) + Coenzyme A
DG(18:0/20:3(5Z,8Z,11Z)/0:0) + Eicosadienoyl-CoA => TG(18:0/20:3(5Z,8Z,11Z)/20:2(11Z,14Z)) + Coenzyme A
DG(18:0/20:3(5Z,8Z,11Z)/0:0) + Dihomo-γ-Linolenoyl-CoA => TG(18:0/20:3(5Z,8Z,11Z)/20:3(8Z,11Z,14Z)) + Coenzyme A
DG(18:0/20:3(8Z,11Z,14Z)/0:0) + Myristoleoyl-CoA => TG(18:0/20:3(8Z,11Z,14Z)/14:1(9Z)) + Coenzyme A
DG(18:0/20:3(8Z,11Z,14Z)/0:0) + Palmitoleyl-CoA => TG(18:0/20:3(8Z,11Z,14Z)/16:1(9Z)) + Coenzyme A
DG(18:0/20:3(8Z,11Z,14Z)/0:0) + Stearoyl-CoA => TG(18:0/20:3(8Z,11Z,14Z)/18:0) + Coenzyme A
DG(18:0/20:3(8Z,11Z,14Z)/0:0) + cis-Vaccenoyl-CoA => TG(18:0/20:3(8Z,11Z,14Z)/18:1(11Z)) + Coenzyme A
DG(18:0/20:3(8Z,11Z,14Z)/0:0) + Oleoyl-CoA => TG(18:0/20:3(8Z,11Z,14Z)/18:1(9Z)) + Coenzyme A
DG(18:0/20:3(8Z,11Z,14Z)/0:0) + Linoleoyl-CoA => TG(18:0/20:3(8Z,11Z,14Z)/18:2(9Z,12Z)) + Coenzyme A
DG(18:0/20:3(8Z,11Z,14Z)/0:0) + γ-Linolenoyl-CoA => TG(18:0/20:3(8Z,11Z,14Z)/18:3(6Z,9Z,12Z)) + Coenzyme A
DG(18:0/20:3(8Z,11Z,14Z)/0:0) + α-Linolenoyl-CoA => TG(18:0/20:3(8Z,11Z,14Z)/18:3(9Z,12Z,15Z)) + Coenzyme A
DG(18:0/20:3(8Z,11Z,14Z)/0:0) + Stearidonoyl-CoA => TG(18:0/20:3(8Z,11Z,14Z)/18:4(6Z,9Z,12Z,15Z)) + Coenzyme A
DG(18:0/20:3(8Z,11Z,14Z)/0:0) + Eicosanoyl-CoA => TG(18:0/20:3(8Z,11Z,14Z)/20:0) + Coenzyme A
DG(18:0/20:3(8Z,11Z,14Z)/0:0) + Gondoyl-CoA => TG(18:0/20:3(8Z,11Z,14Z)/20:1(11Z)) + Coenzyme A
DG(18:0/20:3(8Z,11Z,14Z)/0:0) + Eicosadienoyl-CoA => TG(18:0/20:3(8Z,11Z,14Z)/20:2(11Z,14Z)) + Coenzyme A
DG(18:0/20:3(8Z,11Z,14Z)/0:0) + Meadoyl-CoA => TG(18:0/20:3(8Z,11Z,14Z)/20:3(5Z,8Z,11Z)) + Coenzyme A
DG(18:0/20:3(8Z,11Z,14Z)/0:0) + Dihomo-γ-Linolenoyl-CoA => TG(18:0/20:3(8Z,11Z,14Z)/20:3(8Z,11Z,14Z)) + Coenzyme A
DG(18:0/20:3(8Z,11Z,14Z)/0:0) + Arachidonyl-CoA => TG(18:0/20:3(8Z,11Z,14Z)/20:4(5Z,8Z,11Z,14Z)) + Coenzyme A
DG(18:0/20:3(8Z,11Z,14Z)/0:0) + Eicosatetraenoyl-CoA => TG(18:0/20:3(8Z,11Z,14Z)/20:4(8Z,11Z,14Z,17Z)) + Coenzyme A
DG(18:0/20:3(8Z,11Z,14Z)/0:0) + Eicosapentaenoyl-CoA => TG(18:0/20:3(8Z,11Z,14Z)/20:5(5Z,8Z,11Z,14Z,17Z)) + Coenzyme A
DG(18:0/20:3(8Z,11Z,14Z)/0:0) + Docosanoyl-CoA => TG(18:0/20:3(8Z,11Z,14Z)/22:0) + Coenzyme A
DG(18:0/20:3(8Z,11Z,14Z)/0:0) + Erucoyl-CoA => TG(18:0/20:3(8Z,11Z,14Z)/22:1(13Z)) + Coenzyme A
DG(18:0/20:3(8Z,11Z,14Z)/0:0) + Docosadienoyl-CoA => TG(18:0/20:3(8Z,11Z,14Z)/22:2(13Z,16Z)) + Coenzyme A
DG(18:0/20:3(8Z,11Z,14Z)/0:0) + Adrenoyl-CoA => TG(18:0/20:3(8Z,11Z,14Z)/22:4(7Z,10Z,13Z,16Z)) + Coenzyme A
DG(18:0/20:3(8Z,11Z,14Z)/0:0) + Osbondoyl-CoA => TG(18:0/20:3(8Z,11Z,14Z)/22:5(4Z,7Z,10Z,13Z,16Z)) + Coenzyme A
DG(18:0/20:3(8Z,11Z,14Z)/0:0) + Clupanodonoyl-CoA => TG(18:0/20:3(8Z,11Z,14Z)/22:5(7Z,10Z,13Z,16Z,19Z)) + Coenzyme A
DG(18:0/20:3(8Z,11Z,14Z)/0:0) + Docosahexaenoyl-CoA => TG(18:0/20:3(8Z,11Z,14Z)/22:6(4Z,7Z,10Z,13Z,16Z,19Z)) + Coenzyme A
DG(18:0/20:3(8Z,11Z,14Z)/0:0) + Tetracosanoyl-CoA   => TG(18:0/20:3(8Z,11Z,14Z)/24:0) + Coenzyme A
DG(18:0/20:3(8Z,11Z,14Z)/0:0) + Nervonoyl-CoA => TG(18:0/20:3(8Z,11Z,14Z)/24:1(15Z)) + Coenzyme A
DG(18:0/20:4(5Z,8Z,11Z,14Z)/0:0) + Eicosadienoyl-CoA => TG(18:0/20:4(5Z,8Z,11Z,14Z)/20:2(11Z,14Z)) + Coenzyme A
DG(18:0/20:4(5Z,8Z,11Z,14Z)/0:0) + Dihomo-γ-Linolenoyl-CoA => TG(18:0/20:4(5Z,8Z,11Z,14Z)/20:3(8Z,11Z,14Z)) + Coenzyme A
DG(18:0/20:4(8Z,11Z,14Z,17Z)/0:0) + Eicosadienoyl-CoA => TG(18:0/20:4(8Z,11Z,14Z,17Z)/20:2(11Z,14Z)) + Coenzyme A
DG(18:0/20:4(8Z,11Z,14Z,17Z)/0:0) + Dihomo-γ-Linolenoyl-CoA => TG(18:0/20:4(8Z,11Z,14Z,17Z)/20:3(8Z,11Z,14Z)) + Coenzyme A
DG(18:0/20:5(5Z,8Z,11Z,14Z,17Z)/0:0) + Eicosadienoyl-CoA => TG(18:0/20:5(5Z,8Z,11Z,14Z,17Z)/20:2(11Z,14Z)) + Coenzyme A
DG(18:0/20:5(5Z,8Z,11Z,14Z,17Z)/0:0) + Dihomo-γ-Linolenoyl-CoA => TG(18:0/20:5(5Z,8Z,11Z,14Z,17Z)/20:3(8Z,11Z,14Z)) + Coenzyme A
DG(18:0/22:0/0:0) + Eicosadienoyl-CoA => TG(18:0/22:0/20:2(11Z,14Z)) + Coenzyme A
DG(18:0/22:0/0:0) + Dihomo-γ-Linolenoyl-CoA => TG(18:0/22:0/20:3(8Z,11Z,14Z)) + Coenzyme A
DG(18:0/22:1(13Z)/0:0) + Eicosadienoyl-CoA => TG(18:0/22:1(13Z)/20:2(11Z,14Z)) + Coenzyme A
DG(18:0/22:1(13Z)/0:0) + Dihomo-γ-Linolenoyl-CoA => TG(18:0/22:1(13Z)/20:3(8Z,11Z,14Z)) + Coenzyme A
DG(18:0/22:2(13Z,16Z)/0:0) + Eicosadienoyl-CoA => TG(18:0/22:2(13Z,16Z)/20:2(11Z,14Z)) + Coenzyme A
DG(18:0/22:2(13Z,16Z)/0:0) + Dihomo-γ-Linolenoyl-CoA => TG(18:0/22:2(13Z,16Z)/20:3(8Z,11Z,14Z)) + Coenzyme A
DG(18:0/22:4(7Z,10Z,13Z,16Z)/0:0) + Eicosadienoyl-CoA => TG(18:0/22:4(7Z,10Z,13Z,16Z)/20:2(11Z,14Z)) + Coenzyme A
DG(18:0/22:4(7Z,10Z,13Z,16Z)/0:0) + Dihomo-γ-Linolenoyl-CoA => TG(18:0/22:4(7Z,10Z,13Z,16Z)/20:3(8Z,11Z,14Z)) + Coenzyme A
DG(18:0/22:5(4Z,7Z,10Z,13Z,16Z)/0:0) + Eicosadienoyl-CoA => TG(18:0/22:5(4Z,7Z,10Z,13Z,16Z)/20:2(11Z,14Z)) + Coenzyme A
DG(18:0/22:5(4Z,7Z,10Z,13Z,16Z)/0:0) + Dihomo-γ-Linolenoyl-CoA => TG(18:0/22:5(4Z,7Z,10Z,13Z,16Z)/20:3(8Z,11Z,14Z)) + Coenzyme A
DG(18:0/22:5(7Z,10Z,13Z,16Z,19Z)/0:0) + Eicosadienoyl-CoA => TG(18:0/22:5(7Z,10Z,13Z,16Z,19Z)/20:2(11Z,14Z)) + Coenzyme A
DG(18:0/22:5(7Z,10Z,13Z,16Z,19Z)/0:0) + Dihomo-γ-Linolenoyl-CoA => TG(18:0/22:5(7Z,10Z,13Z,16Z,19Z)/20:3(8Z,11Z,14Z)) + Coenzyme A
DG(18:0/22:6(4Z,7Z,10Z,13Z,16Z,19Z)/0:0) + Eicosadienoyl-CoA => TG(18:0/22:6(4Z,7Z,10Z,13Z,16Z,19Z)/20:2(11Z,14Z)) + Coenzyme A
DG(18:0/22:6(4Z,7Z,10Z,13Z,16Z,19Z)/0:0) + Dihomo-γ-Linolenoyl-CoA => TG(18:0/22:6(4Z,7Z,10Z,13Z,16Z,19Z)/20:3(8Z,11Z,14Z)) + Coenzyme A
DG(18:0/24:0/0:0) + Eicosadienoyl-CoA => TG(18:0/24:0/20:2(11Z,14Z)) + Coenzyme A
DG(18:0/24:0/0:0) + Dihomo-γ-Linolenoyl-CoA => TG(18:0/24:0/20:3(8Z,11Z,14Z)) + Coenzyme A
DG(18:0/24:1(15Z)/0:0) + Eicosadienoyl-CoA => TG(18:0/24:1(15Z)/20:2(11Z,14Z)) + Coenzyme A
DG(18:0/24:1(15Z)/0:0) + Dihomo-γ-Linolenoyl-CoA => TG(18:0/24:1(15Z)/20:3(8Z,11Z,14Z)) + Coenzyme A
DG(18:1(11Z)/14:0/0:0) + Eicosadienoyl-CoA => TG(18:1(11Z)/14:0/20:2(11Z,14Z)) + Coenzyme A
DG(18:1(11Z)/14:0/0:0) + Dihomo-γ-Linolenoyl-CoA => TG(18:1(11Z)/14:0/20:3(8Z,11Z,14Z)) + Coenzyme A
DG(18:1(11Z)/14:1(9Z)/0:0) + Eicosadienoyl-CoA => TG(18:1(11Z)/14:1(9Z)/20:2(11Z,14Z)) + Coenzyme A
DG(18:1(11Z)/14:1(9Z)/0:0) + Dihomo-γ-Linolenoyl-CoA => TG(18:1(11Z)/14:1(9Z)/20:3(8Z,11Z,14Z)) + Coenzyme A
DG(18:1(11Z)/15:0/0:0) + Eicosadienoyl-CoA => TG(18:1(11Z)/15:0/20:2(11Z,14Z)) + Coenzyme A
DG(18:1(11Z)/15:0/0:0) + Dihomo-γ-Linolenoyl-CoA => TG(18:1(11Z)/15:0/20:3(8Z,11Z,14Z)) + Coenzyme A
DG(18:1(11Z)/16:0/0:0) + Eicosadienoyl-CoA => TG(18:1(11Z)/16:0/20:2(11Z,14Z)) + Coenzyme A
DG(18:1(11Z)/16:0/0:0) + Dihomo-γ-Linolenoyl-CoA => TG(18:1(11Z)/16:0/20:3(8Z,11Z,14Z)) + Coenzyme A
DG(18:1(11Z)/16:1(9Z)/0:0) + Eicosadienoyl-CoA => TG(18:1(11Z)/16:1(9Z)/20:2(11Z,14Z)) + Coenzyme A
DG(18:1(11Z)/16:1(9Z)/0:0) + Dihomo-γ-Linolenoyl-CoA => TG(18:1(11Z)/16:1(9Z)/20:3(8Z,11Z,14Z)) + Coenzyme A
DG(18:1(11Z)/18:0/0:0) + Eicosadienoyl-CoA => TG(18:1(11Z)/18:0/20:2(11Z,14Z)) + Coenzyme A
DG(18:1(11Z)/18:0/0:0) + Dihomo-γ-Linolenoyl-CoA => TG(18:1(11Z)/18:0/20:3(8Z,11Z,14Z)) + Coenzyme A
DG(18:1(11Z)/18:1(11Z)/0:0) + Eicosadienoyl-CoA => TG(18:1(11Z)/18:1(11Z)/20:2(11Z,14Z)) + Coenzyme A
DG(18:1(11Z)/18:1(11Z)/0:0) + Dihomo-γ-Linolenoyl-CoA => TG(18:1(11Z)/18:1(11Z)/20:3(8Z,11Z,14Z)) + Coenzyme A
DG(18:1(11Z)/18:1(9Z)/0:0) + Eicosadienoyl-CoA => TG(18:1(11Z)/18:1(9Z)/20:2(11Z,14Z)) + Coenzyme A
DG(18:1(11Z)/18:1(9Z)/0:0) + Dihomo-γ-Linolenoyl-CoA => TG(18:1(11Z)/18:1(9Z)/20:3(8Z,11Z,14Z)) + Coenzyme A
DG(18:1(11Z)/18:2(9Z,12Z)/0:0) + Eicosadienoyl-CoA => TG(18:1(11Z)/18:2(9Z,12Z)/20:2(11Z,14Z)) + Coenzyme A
DG(18:1(11Z)/18:2(9Z,12Z)/0:0) + Dihomo-γ-Linolenoyl-CoA => TG(18:1(11Z)/18:2(9Z,12Z)/20:3(8Z,11Z,14Z)) + Coenzyme A
DG(18:1(11Z)/18:3(6Z,9Z,12Z)/0:0) + Eicosadienoyl-CoA => TG(18:1(11Z)/18:3(6Z,9Z,12Z)/20:2(11Z,14Z)) + Coenzyme A
DG(18:1(11Z)/18:3(6Z,9Z,12Z)/0:0) + Dihomo-γ-Linolenoyl-CoA => TG(18:1(11Z)/18:3(6Z,9Z,12Z)/20:3(8Z,11Z,14Z)) + Coenzyme A
DG(18:1(11Z)/18:3(9Z,12Z,15Z)/0:0) + Eicosadienoyl-CoA => TG(18:1(11Z)/18:3(9Z,12Z,15Z)/20:2(11Z,14Z)) + Coenzyme A
DG(18:1(11Z)/18:3(9Z,12Z,15Z)/0:0) + Dihomo-γ-Linolenoyl-CoA => TG(18:1(11Z)/18:3(9Z,12Z,15Z)/20:3(8Z,11Z,14Z)) + Coenzyme A
DG(18:1(11Z)/18:4(6Z,9Z,12Z,15Z)/0:0) + Eicosadienoyl-CoA => TG(18:1(11Z)/18:4(6Z,9Z,12Z,15Z)/20:2(11Z,14Z)) + Coenzyme A
DG(18:1(11Z)/18:4(6Z,9Z,12Z,15Z)/0:0) + Dihomo-γ-Linolenoyl-CoA => TG(18:1(11Z)/18:4(6Z,9Z,12Z,15Z)/20:3(8Z,11Z,14Z)) + Coenzyme A
DG(18:1(11Z)/20:0/0:0) + Eicosadienoyl-CoA => TG(18:1(11Z)/20:0/20:2(11Z,14Z)) + Coenzyme A
DG(18:1(11Z)/20:0/0:0) + Dihomo-γ-Linolenoyl-CoA => TG(18:1(11Z)/20:0/20:3(8Z,11Z,14Z)) + Coenzyme A
DG(18:1(11Z)/20:1(11Z)/0:0) + Eicosadienoyl-CoA => TG(18:1(11Z)/20:1(11Z)/20:2(11Z,14Z)) + Coenzyme A
DG(18:1(11Z)/20:1(11Z)/0:0) + Dihomo-γ-Linolenoyl-CoA => TG(18:1(11Z)/20:1(11Z)/20:3(8Z,11Z,14Z)) + Coenzyme A
DG(18:1(11Z)/20:2(11Z,14Z)/0:0) + cis-Vaccenoyl-CoA => TG(18:1(11Z)/20:2(11Z,14Z)/18:1(11Z)) + Coenzyme A
DG(18:1(11Z)/20:2(11Z,14Z)/0:0) + Oleoyl-CoA => TG(18:1(11Z)/20:2(11Z,14Z)/18:1(9Z)) + Coenzyme A
DG(18:1(11Z)/20:2(11Z,14Z)/0:0) + Linoleoyl-CoA => TG(18:1(11Z)/20:2(11Z,14Z)/18:2(9Z,12Z)) + Coenzyme A
DG(18:1(11Z)/20:2(11Z,14Z)/0:0) + γ-Linolenoyl-CoA => TG(18:1(11Z)/20:2(11Z,14Z)/18:3(6Z,9Z,12Z)) + Coenzyme A
DG(18:1(11Z)/20:2(11Z,14Z)/0:0) + α-Linolenoyl-CoA => TG(18:1(11Z)/20:2(11Z,14Z)/18:3(9Z,12Z,15Z)) + Coenzyme A
DG(18:1(11Z)/20:2(11Z,14Z)/0:0) + Stearidonoyl-CoA => TG(18:1(11Z)/20:2(11Z,14Z)/18:4(6Z,9Z,12Z,15Z)) + Coenzyme A
DG(18:1(11Z)/20:2(11Z,14Z)/0:0) + Gondoyl-CoA => TG(18:1(11Z)/20:2(11Z,14Z)/20:1(11Z)) + Coenzyme A
DG(18:1(11Z)/20:2(11Z,14Z)/0:0) + Eicosadienoyl-CoA => TG(18:1(11Z)/20:2(11Z,14Z)/20:2(11Z,14Z)) + Coenzyme A
DG(18:1(11Z)/20:2(11Z,14Z)/0:0) + Meadoyl-CoA => TG(18:1(11Z)/20:2(11Z,14Z)/20:3(5Z,8Z,11Z)) + Coenzyme A
DG(18:1(11Z)/20:2(11Z,14Z)/0:0) + Dihomo-γ-Linolenoyl-CoA => TG(18:1(11Z)/20:2(11Z,14Z)/20:3(8Z,11Z,14Z)) + Coenzyme A
DG(18:1(11Z)/20:2(11Z,14Z)/0:0) + Arachidonyl-CoA => TG(18:1(11Z)/20:2(11Z,14Z)/20:4(5Z,8Z,11Z,14Z)) + Coenzyme A
DG(18:1(11Z)/20:2(11Z,14Z)/0:0) + Eicosatetraenoyl-CoA => TG(18:1(11Z)/20:2(11Z,14Z)/20:4(8Z,11Z,14Z,17Z)) + Coenzyme A
DG(18:1(11Z)/20:2(11Z,14Z)/0:0) + Eicosapentaenoyl-CoA => TG(18:1(11Z)/20:2(11Z,14Z)/20:5(5Z,8Z,11Z,14Z,17Z)) + Coenzyme A
DG(18:1(11Z)/20:2(11Z,14Z)/0:0) + Erucoyl-CoA => TG(18:1(11Z)/20:2(11Z,14Z)/22:1(13Z)) + Coenzyme A
DG(18:1(11Z)/20:2(11Z,14Z)/0:0) + Docosadienoyl-CoA => TG(18:1(11Z)/20:2(11Z,14Z)/22:2(13Z,16Z)) + Coenzyme A
DG(18:1(11Z)/20:2(11Z,14Z)/0:0) + Adrenoyl-CoA => TG(18:1(11Z)/20:2(11Z,14Z)/22:4(7Z,10Z,13Z,16Z)) + Coenzyme A
DG(18:1(11Z)/20:2(11Z,14Z)/0:0) + Osbondoyl-CoA => TG(18:1(11Z)/20:2(11Z,14Z)/22:5(4Z,7Z,10Z,13Z,16Z)) + Coenzyme A
DG(18:1(11Z)/20:2(11Z,14Z)/0:0) + Clupanodonoyl-CoA => TG(18:1(11Z)/20:2(11Z,14Z)/22:5(7Z,10Z,13Z,16Z,19Z)) + Coenzyme A
DG(18:1(11Z)/20:2(11Z,14Z)/0:0) + Docosahexaenoyl-CoA => TG(18:1(11Z)/20:2(11Z,14Z)/22:6(4Z,7Z,10Z,13Z,16Z,19Z)) + Coenzyme A